lane122s000524_shovill (franciscozorrilla/soil_auxo): genome-scale metabolic model of an organism or community that the file does not name
File lane122s000524_shovill.xml in the GitHub repository franciscozorrilla/soil_auxo.
Description: This model was built with CarveMe version 1.5.1

The model has 1786 reactions, 1223 metabolites and 961 genes. Metabolites by compartment: cytosol 786, periplasm 220, extracellular space 217.
The model file names no subsystems; reactions are grouped by the subsystem or pathway that their identifiers have in BiGG, VMH, KEGG or MetaCyc, so a group may be only a fragment of its pathway.

Subsystems (reactions, genes):
- Exchange and demand reactions: 219, 0
- Transport, Inner Membrane: 174, 85
- Transport: 137, 146
- Glycerophospholipid metabolism: 100, 14
- Nucleotide Salvage Pathway: 99, 60
- Cofactor and Prosthetic Group Biosynthesis: 97, 106
- Transport, Outer Membrane Porin: 95, 1
- Alternate Carbon Metabolism: 82, 67
- Inorganic Ion Transport and Metabolism: 43, 22
- Cell Envelope Biosynthesis: 42, 32
- Transport, extracellular: 37, 43
- Murein Recycling: 31, 14
- Arginine and proline metabolism: 30, 36
- Membrane Lipid Metabolism: 29, 15
- Amino acids and related molecules: 28, 23
- Methionine Metabolism: 23, 18
- Transport, Outer Membrane: 20, 1
- Purine and Pyrimidine Biosynthesis: 20, 22
- Tyrosine, Tryptophan, and Phenylalanine Metabolism: 20, 20
- Valine, leucine, and isoleucine metabolism: 19, 20
- Glycolysis / Gluconeogenesis: 19, 34
- Carbohydrates and related molecules: 17, 17
- Cysteine Metabolism: 15, 17
- Threonine and Lysine Metabolism: 15, 16
- Oxidative Phosphorylation: 15, 22
- Nucleotides and nucleic acids: 14, 8
- Nitrogen metabolism: 14, 6
- Lipids: 12, 18
- Folate Metabolism: 12, 12
- Murein Biosynthesis: 12, 6
- Histidine metabolism: 11, 12
- Pentose phosphate pathway: 11, 11
- Pyruvate metabolism: 10, 9
- Citric Acid Cycle: 10, 15
- Glycine and Serine Metabolism: 10, 12
- Amino Acid Metabolism: 9, 1
- Methylglyoxal Metabolism: 8, 7
- Alanine and Aspartate Metabolism: 8, 14
- Alternate Carbon and Nitrogen source, Amines and Polyamines Metabolism: 8, 0
- Phosphate and sulfur: 8, 2
- Anaplerotic Reactions: 7, 8
- Coenzymes and prosthetic groups: 6, 7
- Membrane bioenergetics: 6, 17
- Valine, leucine and isoleucine degradation: 6, 9
- Aromatic Compounds Degradation, B Ketoadipate pathway: 5, 2
- 4 hydroxyphenylacetate catabolism: 5, 1
- Fatty Acid Degradation: 5, 10
- Nucleotide Metabolism: 5, 4
- Lysine metabolism: 5, 2
- Purine metabolism: 5, 4
- Starch and sucrose metabolism: 4, 3
- Butanoate metabolism: 4, 5
- Transport of unknown mechanism: 4, 0
- Pyrimidine metabolism: 4, 3
- Glyoxylate Metabolism: 4, 3
- Fatty acid activation: 4, 5
- Fatty acid synthesis: 4, 10
- Mannan Metabolism: 4, 1
- Glutamate metabolism: 4, 4
- Glyoxylate and dicarboxylate metabolism: 4, 3
- Reactions with no subsystem: 4, 1
- Propanoate metabolism: 3, 2
- Glycerolipid metabolism: 3, 4
- Aromatic Compound degradation: 3, 2
- Fatty Acid Metabolism: 3, 0
- Cofactor and Prosthetic Group Metabolism: 3, 4
- Central Metabolism: 3, 3
- 1 2 Propanediol Catabolism: 2, 1
- Carbohydrate Metabolism: 2, 1
- Vitamins and Cofactor Biosynthesis: 2, 1
- Nucleotides: 2, 1
- Lysine degradation: 2, 0
- Sulfur metabolism: 2, 1
- ATP-driven transport: 2, 6
- ROS Detoxification: 2, 5
- Polyprenyl Metabolism: 2, 0
- Folate biosynthesis: 2, 2
- Riboflavin metabolism: 2, 2
- Inositol Metabolism: 2, 3
- Alternate Carbon and Nitrogen source, D Amino acids Metabolism: 2, 0
- Energy Metabolism: 2, 4
- Fructose and mannose metabolism: 2, 4
- One carbon pool by folate: 2, 1
- TCA cycle: 2, 3
- PEP-dependent transporter: 2, 0
- Glycine, serine and threonine metabolism: 2, 2
- Tyrosine metabolism: 2, 1
- Respiratory chain: 2, 4
- Biomass and maintenance functions: 2, 2
- Thiamine metabolism: 2, 2
- Ubiquinone and other terpenoid-quinone biosynthesis: 1, 1
- Benzoate degradation: 1, 1
- Alternate Carbon, Butanediol Metabolism: 1, 7
- Lysine biosynthesis: 1, 1
- Vitamins & Cofactor Biosynthesis: 1, 0
- Purine metabolism (De novo): 1, 2
- Redox Metabolism: 1, 1
- Phenylalanine, tyrosine and tryptophan biosynthesis: 1, 2
- Pentose and glucuronate interconversions: 1, 1
- arsenate detoxification II: 1, 1
- Cellulose Metabolism: 1, 0
- Sulfite metabolism: 1, 2
- Other Amino Acid Metabolism: 1, 1
- Secondary transporters: 1, 0
- Methane metabolism: 1, 2
- Iron uptake and metabolism: 1, 0
- Galactose metabolism: 1, 2
- Vitamin B12 and protoheme metabolism: 1, 0
- Lipid Metabolism: 1, 0
- Putative Transporters: 1, 1
- Glutathione metabolism: 1, 1
- Nitrite metabolism: 1, 1
- Cholesterol metabolism: 1, 0
- Terpenoid backbone biosynthesis: 1, 1
- Fatty acid elongation: 1, 7
- Inositol phosphate metabolism: 1, 0
- Nicotinate and nicotinamide metabolism: 1, 1
- Channel-type facilitator: 1, 1
- Other: 1, 0
- Aromatic Acid Breakdown: 1, 1
- Photorespiration/Glyoxylate Degredation: 1, 1
- Glycolysis: 1, 0
- NAD Metabolism: 1, 2
- Translation: 1, 1
- Glycogen and sucrose metabolism: 1, 0
- Oxidoreduction of electron transfer metabolites: 1, 1
- FUM transport: 1, 1
- Thiamin Biosynthesis: 1, 1
- Tryptophan metabolism: 1, 2
- Aminosugar metabolism: 1, 1

Biomass reaction Biomass reaction: 0.000223 10-Formyltetrahydrofolate + 0.513689 L-Alanine + 0.000223 S-Adenosyl-L-methionine + 0.295792 L-Arginine + 0.241055 L-Asparagine + 0.241055 L-Aspartate + 54.1248 ATP + 0.005205 Calcium + 0.005205 Chloride + 0.000576 Coenzyme A + 0.0001 Co2+ + 0.133508 CTP + 0.000709 Copper + 0.09158 L-Cysteine + 0.026166 DATP + 0.027017 DCTP + 0.027017 DGTP + 0.026166 DTTP + 0.000223 Flavin adenine dinucleotide oxidized + 0.006715 Fe2+ + 0.007808 Iron (Fe3+) + 0.26316 L-Glutamine + 0.26316 L-Glutamate + 0.612638 Glycine + 0.215096 GTP + 48.6015 H2O + 0.094738 L-Histidine + 0.290529 L-Isoleucine + 0.195193 Potassium + 0.450531 L-Leucine + 0.343161 L-Lysine + 0.153686 L-Methionine + 0.008675 Magnesium + 0.000223 5,10-Methylenetetrahydrofolate + 0.000691 Manganese + 0.0001 Menaquinol 8 + 0.001831 Nicotinamide adenine dinucleotide + 0.000447 Nicotinamide adenine dinucleotide phosphate + 0.185265 L-Phenylalanine + 0.221055 L-Proline + 0.000223 Pyridoxal 5'-phosphate + 0.000223 Riboflavin C17H20N4O6 + 0.215792 L-Serine + 0.004338 Sulfate + 0.000223 5,6,7,8-Tetrahydrofolate + 0.000223 Thiamine diphosphate + 0.253687 L-Threonine + 0.056843 L-Tryptophan + 0.137896 L-Tyrosine + 0.1 Undecaprenyl-diphospho-N-acetylmuramoyl-(N-acetylglucosamine)-L-ala-D-glu-meso-2,6-diaminopimeloyl-D-ala-D-ala + 0.144104 UTP + 0.423162 L-Valine + 0.000341 Zinc => 53.95 ADP + 53.95 H+ + 53.9457 Phosphate + 0.773903 Diphosphate